Cardiolipin Biosynthesis CL(14:0/17:0/21:0/22:0) (PW202075)

Organism: Homo sapiens
Category: Metabolic

Description
Cardiolipin (CL) is an important component of the inner mitochondrial membrane where it constitutes about 20% of the total lipid composition. It is essential for the optimal function of numerous enzymes that are involved in mitochondrial energy metabolism (Wikipedia). Cardiolipin biosynthesis occurs mainly in the mitochondria, but there also exists an alternative synthesis route for CDP-diacylglycerol that takes place in the endoplasmic reticulum. This second route may supplement this pathway. All membrane-localized enzymes are coloured dark green in the image. First, dihydroxyacetone phosphate (or glycerone phosphate) from glycolysis is used by the cytosolic enzyme glycerol-3-phosphate dehydrogenase [NAD(+)] to synthesize sn-glycerol 3-phosphate. Second, the mitochondrial outer membrane enzyme glycerol-3-phosphate acyltransferase esterifies an acyl-group to the sn-1 position of sn-glycerol 3-phosphate to form 1-acyl-sn-glycerol 3-phosphate (lysophosphatidic acid or LPA). Third, the enzyme 1-acyl-sn-glycerol-3-phosphate acyltransferase converts LPA into phosphatidic acid (PA or 1,2-diacyl-sn-glycerol 3-phosphate) by esterifying an acyl-group to the sn-2 position of the glycerol backbone. PA is then transferred to the inner mitochondrial membrane to continue cardiolipin synthesis. Fourth, magnesium-dependent phosphatidate cytidylyltransferase catalyzes the conversion of PA into CDP-diacylglycerol. Fifth, CDP-diacylglycerol--glycerol-3-phosphate 3-phosphatidyltransferase synthesizes phosphatidylglycerophosphate (PGP). Sixth, phosphatidylglycerophosphatase and protein-tyrosine phosphatase dephosphorylates PGP to form phosphatidylglycerol (PG). Last, cardiolipin synthase catalyzes the synthesis of cardiolipin by transferring a phosphatidyl group from a second CDP-diacylglycerol to PG. It requires a divalent metal cation cofactor.

References
PMID 16678169, PMID 21173190, PMID 22409430, PMID 18238778